One subsystem of 1950498.0 (lanl/friendlyNets), a genome-scale metabolic model of Bacteroidales bacterium UBA3681: 11 reactions and 7 genes.
The model file names no subsystems; reactions are grouped by the subsystem or pathway that their identifiers have in BiGG, VMH, KEGG or MetaCyc, so a group may be only a fragment of its pathway.

1. L-Tyrosine:2-oxoglutarate aminotransferase, EC 2.6.1.1, 2.6.1.5, 2.6.1.57
   2-Oxoglutarate + L-Tyrosine <-> L-Glutamate + p-hydroxyphenylpyruvate  (cytosol)
   Genes: MDA3822696.1 or MDA3823045.1 or MDA3823002.1

2. all-trans-octaprenyl-diphosphate:4-hydroxybenzoate 3-octaprenyltransferase, EC 2.5.1.-, 2.5.1.39
   4-Hydroxybenzoate + Farnesylfarnesylgeraniol -> 3-Octaprenyl-4-hydroxybenzoate + PPi + H+  (cytosol)

3. Chorismate hydroxymutase, EC 5.4.4.2, 5.4.99.6
   Chorismate -> Isochorismate  (cytosol)

4. 2-succinyl-5-enolpyruvyl-6-hydroxy-3-cyclohexene-1-carboxylate synthase, EC 2.2.1.9
   2-Oxoglutarate + H+ + Isochorismate -> 2-Succinyl-5-enolpyruvyl-6-hydroxy-3-cyclohexene-1-carboxylate + CO2  (cytosol)
   Genes: MDA3821610.1

5. 2-succinyl-6-hydroxy-2,4-cyclohexadiene-1-carboxylate synthase, EC 4.2.99.20
   2-Succinyl-5-enolpyruvyl-6-hydroxy-3-cyclohexene-1-carboxylate -> Pyruvate + SHCHC  (cytosol)

6. (1R,6R)-6-hydroxy-2-succinylcyclohexa-2,4-diene-1-carboxylate hydrolyase (2-succinylbenzoate-forming), EC 4.2.1.113
   SHCHC -> H2O + Succinylbenzoate  (cytosol)
   Genes: MDA3822323.1

7. O-Succinylbenzoate:CoA ligase (AMP-forming), EC 6.2.1.26
   Succinylbenzoate + ATP + CoA -> PPi + AMP + H+ + Succinylbenzoyl-CoA  (cytosol)
   Genes: MDA3822322.1

8. 4-(2-carboxyphenyl)-4-oxobutanoyl-CoA dehydratase (cyclizing), EC 4.1.3.36
   H+ + Succinylbenzoyl-CoA -> 1,4-Dihydroxy-2-naphthoyl-CoA + H2O  (cytosol)
   Genes: MDA3821460.1

9. rxn03396, EC 1.14.13.-
   2-Octaprenyl-6-methoxyphenol + NADPH + O2 -> H2O + NADP + H+ + 2-Octaprenyl-6-methoxy-1,4-benzoquinone  (cytosol)

10. rxn03397_c0, EC 2.1.1.201
   2-Octaprenyl-6-methoxy-1,4-benzoquinone + S-Adenosyl-L-methionine -> 2-Octaprenyl-3-methyl-6-methoxy-1,4-benzoquinone + S-Adenosyl-homocysteine + H+  (cytosol)

11. 2-Octaprenyl-3-methyl-6-methoxy-1,4-benzoquinone ,NADPH2:oxygen oxidoreductase, EC 1.14.13.-
   NADPH + O2 + H+ + 2-Octaprenyl-3-methyl-6-methoxy-1,4-benzoquinone -> 2-Octaprenyl-3-methyl-5-hydroxy-6-methoxy-1,4-benzoquinone + H2O + NADP  (cytosol)

Genes: MDA3822696.1, MDA3823045.1, MDA3823002.1, MDA3821610.1, MDA3821460.1, MDA3822322.1, MDA3822323.1

Subsystem: Ubiquinone and other terpenoid-quinone biosynthesis